# Fatty acid biosynthesis - Synechococcus sp. JA-2-3B'a(2-13)
KEGG pathway cyb00061
Organism: Synechococcus sp. JA-2-3B'a(2-13) (Prokaryotes > Bacteria > Cyanobacteriota > Synechococcus)
The steps and any description are KEGG's general ones. This genome's genes are matched to them by orthology.
Class: Metabolism > Lipid metabolism

Fatty acid biosynthesis, elongation (module M00083, complete in this genome):
(1) Acetyl-[acyl-carrier protein] + Malonyl-[acyl-carrier protein] => Acetoacetyl-[acp]. Acetyl-[acyl-carrier protein] + Malonyl-[acyl-carrier protein] <=> Acetoacetyl-[acp] + CO2 + Acyl-carrier protein (R04355, EC 2.3.1.179). Catalysed by 3-oxoacyl-[acyl-carrier-protein] synthase II: fabF (CYB_1666).
(2) Acetoacetyl-[acp] <=> (3R)-3-Hydroxybutanoyl-[acyl-carrier protein]. (3R)-3-Hydroxybutanoyl-[acyl-carrier protein] + NADP+ <=> Acetoacetyl-[acp] + NADPH + H+ (R04533, EC 1.1.1.100). Catalysed by 3-oxoacyl-[acyl-carrier protein] reductase: fabG (CYB_2090).
(3) (3R)-3-Hydroxybutanoyl-[acyl-carrier protein] <=> But-2-enoyl-[acyl-carrier protein]. (3R)-3-Hydroxybutanoyl-[acyl-carrier protein] <=> But-2-enoyl-[acyl-carrier protein] + H2O (R04428, EC 4.2.1.59). Catalysed by 3-hydroxyacyl-[acyl-carrier-protein] dehydratase: fabZ (CYB_2786).
(4) But-2-enoyl-[acyl-carrier protein] <=> Butyryl-[acp]. Butyryl-[acp] + NAD+ <=> But-2-enoyl-[acyl-carrier protein] + NADH + H+ (R04429, EC 1.3.1.9). Catalysed by enoyl-[acyl-carrier protein] reductase I: CYB_1160. Alternatively: Butyryl-[acp] + NADP+ <=> But-2-enoyl-[acyl-carrier protein] + NADPH + H+ (R04430, EC 1.3.1.10). Catalysed by enoyl-[acyl-carrier protein] reductase I: CYB_1160.
(5) Butyryl-[acp] + Malonyl-[acyl-carrier protein] => 3-Oxohexanoyl-[acp]. Butyryl-[acp] + Malonyl-[acyl-carrier protein] <=> 3-Oxohexanoyl-[acp] + CO2 + Acyl-carrier protein (R04952, EC 2.3.1.179). Catalysed by 3-oxoacyl-[acyl-carrier-protein] synthase II: fabF.
(6) 3-Oxohexanoyl-[acp] <=> (3R)-3-Hydroxyhexanoyl-[acyl-carrier protein]. (3R)-3-Hydroxyhexanoyl-[acyl-carrier protein] + NADP+ <=> 3-Oxohexanoyl-[acp] + NADPH + H+ (R04953, EC 1.1.1.100). Catalysed by 3-oxoacyl-[acyl-carrier protein] reductase: fabG.
(7) (3R)-3-Hydroxyhexanoyl-[acyl-carrier protein] <=> trans-Hex-2-enoyl-[acp]. (3R)-3-Hydroxyhexanoyl-[acyl-carrier protein] <=> trans-Hex-2-enoyl-[acp] + H2O (R04954, EC 4.2.1.59). Catalysed by 3-hydroxyacyl-[acyl-carrier-protein] dehydratase: fabZ.
(8) trans-Hex-2-enoyl-[acp] <=> Hexanoyl-[acp]. Hexanoyl-[acp] + NAD+ <=> trans-Hex-2-enoyl-[acp] + NADH + H+ (R04955, EC 1.3.1.9). Catalysed by enoyl-[acyl-carrier protein] reductase I: CYB_1160. Alternatively: Hexanoyl-[acp] + NADP+ <=> trans-Hex-2-enoyl-[acp] + NADPH + H+ (R04956, EC 1.3.1.10). Catalysed by enoyl-[acyl-carrier protein] reductase I: CYB_1160.
(9) Hexanoyl-[acp] + Malonyl-[acyl-carrier protein] => 3-Oxooctanoyl-[acp]. Hexanoyl-[acp] + Malonyl-[acyl-carrier protein] <=> 3-Oxooctanoyl-[acp] + CO2 + Acyl-carrier protein (R04957, EC 2.3.1.179). Catalysed by 3-oxoacyl-[acyl-carrier-protein] synthase II: fabF.
(10) 3-Oxooctanoyl-[acp] <=> (3R)-3-Hydroxyoctanoyl-[acyl-carrier protein]. (3R)-3-Hydroxyoctanoyl-[acyl-carrier protein] + NADP+ <=> 3-Oxooctanoyl-[acp] + NADPH + H+ (R04536, EC 1.1.1.100). Catalysed by 3-oxoacyl-[acyl-carrier protein] reductase: fabG.
(11) (3R)-3-Hydroxyoctanoyl-[acyl-carrier protein] <=> trans-Oct-2-enoyl-[acp]. (3R)-3-Hydroxyoctanoyl-[acyl-carrier protein] <=> trans-Oct-2-enoyl-[acp] + H2O (R04537, EC 4.2.1.59). Catalysed by 3-hydroxyacyl-[acyl-carrier-protein] dehydratase: fabZ.
(12) trans-Oct-2-enoyl-[acp] <=> Octanoyl-[acp]. Octanoyl-[acp] + NAD+ <=> trans-Oct-2-enoyl-[acp] + NADH + H+ (R04958, EC 1.3.1.9). Catalysed by enoyl-[acyl-carrier protein] reductase I: CYB_1160. Alternatively: Octanoyl-[acp] + NADP+ <=> trans-Oct-2-enoyl-[acp] + NADPH + H+ (R04959, EC 1.3.1.10). Catalysed by enoyl-[acyl-carrier protein] reductase I: CYB_1160.
(13) Octanoyl-[acp] + Malonyl-[acyl-carrier protein] => 3-Oxodecanoyl-[acp]. Octanoyl-[acp] + Malonyl-[acyl-carrier protein] <=> 3-Oxodecanoyl-[acp] + CO2 + Acyl-carrier protein (R04960, EC 2.3.1.179). Catalysed by 3-oxoacyl-[acyl-carrier-protein] synthase II: fabF.
(14) 3-Oxodecanoyl-[acp] <=> (3R)-3-Hydroxydecanoyl-[acyl-carrier protein]. (3R)-3-Hydroxydecanoyl-[acyl-carrier protein] + NADP+ <=> 3-Oxodecanoyl-[acp] + NADPH (R04534, EC 1.1.1.100). Catalysed by 3-oxoacyl-[acyl-carrier protein] reductase: fabG.
(15) (3R)-3-Hydroxydecanoyl-[acyl-carrier protein] <=> trans-Dec-2-enoyl-[acp]. (3R)-3-Hydroxydecanoyl-[acyl-carrier protein] <=> trans-Dec-2-enoyl-[acp] + H2O (R04535, EC 4.2.1.59). Catalysed by 3-hydroxyacyl-[acyl-carrier-protein] dehydratase: fabZ.
(16) trans-Dec-2-enoyl-[acp] <=> Decanoyl-[acp]. Decanoyl-[acp] + NAD+ <=> trans-Dec-2-enoyl-[acp] + NADH + H+ (R04961, EC 1.3.1.9). Catalysed by enoyl-[acyl-carrier protein] reductase I: CYB_1160. Alternatively: Decanoyl-[acp] + NADP+ <=> trans-Dec-2-enoyl-[acp] + NADPH + H+ (R04962, EC 1.3.1.10). Catalysed by enoyl-[acyl-carrier protein] reductase I: CYB_1160.
(17) Decanoyl-[acp] + Malonyl-[acyl-carrier protein] => 3-Oxododecanoyl-[acp]. Decanoyl-[acp] + Malonyl-[acyl-carrier protein] <=> 3-Oxododecanoyl-[acp] + CO2 + Acyl-carrier protein (R04963, EC 2.3.1.179). Catalysed by 3-oxoacyl-[acyl-carrier-protein] synthase II: fabF.
(18) 3-Oxododecanoyl-[acp] <=> (3R)-3-Hydroxydodecanoyl-[acyl-carrier protein]. (3R)-3-Hydroxydodecanoyl-[acyl-carrier protein] + NADP+ <=> 3-Oxododecanoyl-[acp] + NADPH + H+ (R04964, EC 1.1.1.100). Catalysed by 3-oxoacyl-[acyl-carrier protein] reductase: fabG.
(19) (3R)-3-Hydroxydodecanoyl-[acyl-carrier protein] <=> trans-Dodec-2-enoyl-[acp]. (3R)-3-Hydroxydodecanoyl-[acyl-carrier protein] <=> trans-Dodec-2-enoyl-[acp] + H2O (R04965, EC 4.2.1.59). Catalysed by 3-hydroxyacyl-[acyl-carrier-protein] dehydratase: fabZ.
(20) trans-Dodec-2-enoyl-[acp] <=> Dodecanoyl-[acyl-carrier protein]. Dodecanoyl-[acyl-carrier protein] + NAD+ <=> trans-Dodec-2-enoyl-[acp] + NADH + H+ (R04724, EC 1.3.1.9). Catalysed by enoyl-[acyl-carrier protein] reductase I: CYB_1160. Alternatively: Dodecanoyl-[acyl-carrier protein] + NADP+ <=> trans-Dodec-2-enoyl-[acp] + NADPH + H+ (R04725, EC 1.3.1.10). Catalysed by enoyl-[acyl-carrier protein] reductase I: CYB_1160.
(21) Dodecanoyl-[acyl-carrier protein] + Malonyl-[acyl-carrier protein] => 3-Oxotetradecanoyl-[acp]. Dodecanoyl-[acyl-carrier protein] + Malonyl-[acyl-carrier protein] <=> 3-Oxotetradecanoyl-[acp] + CO2 + Acyl-carrier protein (R04726, EC 2.3.1.179). Catalysed by 3-oxoacyl-[acyl-carrier-protein] synthase II: fabF.
(22) 3-Oxotetradecanoyl-[acp] <=> (3R)-3-Hydroxytetradecanoyl-[acyl-carrier protein]. (3R)-3-Hydroxytetradecanoyl-[acyl-carrier protein] + NADP+ <=> 3-Oxotetradecanoyl-[acp] + NADPH + H+ (R04566, EC 1.1.1.100). Catalysed by 3-oxoacyl-[acyl-carrier protein] reductase: fabG.
(23) (3R)-3-Hydroxytetradecanoyl-[acyl-carrier protein] <=> trans-Tetradec-2-enoyl-[acp]. (3R)-3-Hydroxytetradecanoyl-[acyl-carrier protein] <=> trans-Tetradec-2-enoyl-[acp] + H2O (R04568, EC 4.2.1.59). Catalysed by 3-hydroxyacyl-[acyl-carrier-protein] dehydratase: fabZ.
(24) trans-Tetradec-2-enoyl-[acp] <=> Tetradecanoyl-[acp]. Tetradecanoyl-[acp] + NAD+ <=> trans-Tetradec-2-enoyl-[acp] + NADH + H+ (R04966, EC 1.3.1.9). Catalysed by enoyl-[acyl-carrier protein] reductase I: CYB_1160. Alternatively: Tetradecanoyl-[acp] + NADP+ <=> trans-Tetradec-2-enoyl-[acp] + NADPH + H+ (R04967, EC 1.3.1.10). Catalysed by enoyl-[acyl-carrier protein] reductase I: CYB_1160.
(25) Tetradecanoyl-[acp] + Malonyl-[acyl-carrier protein] => 3-Oxohexadecanoyl-[acp]. Tetradecanoyl-[acp] + Malonyl-[acyl-carrier protein] <=> 3-Oxohexadecanoyl-[acp] + CO2 + Acyl-carrier protein (R04968, EC 2.3.1.179). Catalysed by 3-oxoacyl-[acyl-carrier-protein] synthase II: fabF.
(26) 3-Oxohexadecanoyl-[acp] <=> (3R)-3-Hydroxypalmitoyl-[acyl-carrier protein]. (3R)-3-Hydroxypalmitoyl-[acyl-carrier protein] + NADP+ <=> 3-Oxohexadecanoyl-[acp] + NADPH + H+ (R04543, EC 1.1.1.100). Catalysed by 3-oxoacyl-[acyl-carrier protein] reductase: fabG.
(27) (3R)-3-Hydroxypalmitoyl-[acyl-carrier protein] <=> trans-Hexadec-2-enoyl-[acp]. (3R)-3-Hydroxypalmitoyl-[acyl-carrier protein] <=> trans-Hexadec-2-enoyl-[acp] + H2O (R04544, EC 4.2.1.59). Catalysed by 3-hydroxyacyl-[acyl-carrier-protein] dehydratase: fabZ.
(28) trans-Hexadec-2-enoyl-[acp] <=> Hexadecanoyl-[acp]. Hexadecanoyl-[acp] + NAD+ <=> trans-Hexadec-2-enoyl-[acp] + NADH + H+ (R04969, EC 1.3.1.9). Catalysed by enoyl-[acyl-carrier protein] reductase I: CYB_1160. Alternatively: Hexadecanoyl-[acp] + NADP+ <=> trans-Hexadec-2-enoyl-[acp] + NADPH + H+ (R04970, EC 1.3.1.10). Catalysed by enoyl-[acyl-carrier protein] reductase I: CYB_1160.

Fatty acid biosynthesis, initiation (module M00082, complete in this genome):
(1) Acetyl-CoA <=> Malonyl-CoA. ATP + Acetyl-CoA + HCO3- <=> ADP + Orthophosphate + Malonyl-CoA (R00742, EC 6.4.1.2). Catalysed by acetyl-CoA carboxylase, biotin carboxylase subunit: accC (CYB_1391); acetyl-CoA carboxylase carboxyl transferase subunit alpha: accA (CYB_2755); acetyl-CoA carboxylase carboxyl transferase subunit beta: accD (CYB_2665); acetyl-CoA carboxylase biotin carboxyl carrier protein: accB (CYB_0436).
(2) Malonyl-CoA => Malonyl-[acyl-carrier protein]. Malonyl-CoA + Acyl-carrier protein <=> CoA + Malonyl-[acyl-carrier protein] (R01626, EC 2.3.1.39). Catalysed by [acyl-carrier-protein] S-malonyltransferase: fabD (CYB_2339).
(3) From the substrate of step 1: Acetyl-CoA => Acetyl-[acyl-carrier protein]. Reaction R01624. No gene is listed for this step.
(4) Acetyl-[acyl-carrier protein] + Malonyl-[acyl-carrier protein] => Acetoacetyl-[acp]. Reaction R04355 (fabF), as in step 1 of module M00083.
Alternative to steps 3-4: Acetyl-CoA + Malonyl-[acyl-carrier protein] => Acetoacetyl-[acp]. Acetyl-CoA + Malonyl-[acyl-carrier protein] <=> Acetoacetyl-[acp] + CoA + CO2 (R10707, EC 2.3.1.180). Catalysed by 3-oxoacyl-[acyl-carrier-protein] synthase III: fabH (CYB_2340).

Further reactions:
Hexadecanoic acid => Palmitoyl-CoA. ATP + Hexadecanoic acid + CoA <=> AMP + Palmitoyl-CoA + Diphosphate (R01280, EC 6.2.1.3). Catalysed by long-chain-fatty-acid---CoA ligase: CYB_2181.
Acyl-[acyl-carrier protein] + Malonyl-[acyl-carrier protein] => 3-Oxoacyl-[acyl-carrier protein]. Acyl-[acyl-carrier protein] + Malonyl-[acyl-carrier protein] <=> 3-Oxoacyl-[acyl-carrier protein] + CO2 + Acyl-carrier protein (R02768, EC 2.3.1.179). Catalysed by 3-oxoacyl-[acyl-carrier-protein] synthase II: fabF.
3-Oxoacyl-[acyl-carrier protein] <=> (3R)-3-Hydroxyacyl-[acyl-carrier protein]. (3R)-3-Hydroxyacyl-[acyl-carrier protein] + NADP+ <=> 3-Oxoacyl-[acyl-carrier protein] + NADPH + H+ (R02767, EC 1.1.1.100). Catalysed by 3-oxoacyl-[acyl-carrier protein] reductase: fabG.
(3R)-3-Hydroxyacyl-[acyl-carrier protein] <=> trans-2,3-Dehydroacyl-[acyl-carrier protein]. (3R)-3-Hydroxyacyl-[acyl-carrier protein] <=> trans-2,3-Dehydroacyl-[acyl-carrier protein] + H2O (R10208, EC 4.2.1.59). Catalysed by 3-hydroxyacyl-[acyl-carrier-protein] dehydratase: fabZ.
trans-2,3-Dehydroacyl-[acyl-carrier protein] <=> Acyl-[acyl-carrier protein]. Acyl-[acyl-carrier protein] + NAD+ <=> trans-2,3-Dehydroacyl-[acyl-carrier protein] + NADH + H+ (R01403, EC 1.3.1.9). Catalysed by enoyl-[acyl-carrier protein] reductase I: CYB_1160.
trans-2,3-Dehydroacyl-[acyl-carrier protein] <=> Acyl-[acyl-carrier protein]. Acyl-[acyl-carrier protein] + NADP+ <=> trans-2,3-Dehydroacyl-[acyl-carrier protein] + NADPH + H+ (R01404, EC 1.3.1.10). Catalysed by enoyl-[acyl-carrier protein] reductase I: CYB_1160.
Hexadecanoyl-[acp] + Malonyl-[acyl-carrier protein] => 3-Oxostearoyl-[acp]. Hexadecanoyl-[acp] + Malonyl-[acyl-carrier protein] <=> 3-Oxostearoyl-[acp] + Acyl-carrier protein + CO2 (R07762, EC 2.3.1.179). Catalysed by 3-oxoacyl-[acyl-carrier-protein] synthase II: fabF.
3-Oxostearoyl-[acp] <=> (3R)-3-Hydroxyoctadecanoyl-[acyl-carrier protein]. 3-Oxostearoyl-[acp] + NADPH + H+ <=> (3R)-3-Hydroxyoctadecanoyl-[acyl-carrier protein] + NADP+ (R07763, EC 1.1.1.100). Catalysed by 3-oxoacyl-[acyl-carrier protein] reductase: fabG.
(3R)-3-Hydroxyoctadecanoyl-[acyl-carrier protein] <=> (2E)-Octadecenoyl-[acp]. (3R)-3-Hydroxyoctadecanoyl-[acyl-carrier protein] <=> (2E)-Octadecenoyl-[acp] + H2O (R07764, EC 2.3.1.-, 4.2.1.-). Catalysed by 3-hydroxyacyl-[acyl-carrier-protein] dehydratase: fabZ.
(2E)-Octadecenoyl-[acp] <=> Octadecanoyl-[acyl-carrier protein]. (2E)-Octadecenoyl-[acp] + NADH + H+ <=> Octadecanoyl-[acyl-carrier protein] + NAD+ (R07765, EC 1.3.1.9). Catalysed by enoyl-[acyl-carrier protein] reductase I: CYB_1160.
Long-chain fatty acid => Long-chain acyl-CoA. ATP + Long-chain fatty acid + CoA <=> AMP + Diphosphate + Long-chain acyl-CoA (R00390, EC 6.2.1.3). Catalysed by long-chain-fatty-acid---CoA ligase: CYB_2181.

Other genes on the map:
acpP (CYB_1665): acyl carrier protein [K02078]

Modules complete in this genome:
beta-Oxidation, acyl-CoA synthesis (M00086)
Fatty acid biosynthesis, initiation (M00082)
Fatty acid biosynthesis, elongation (M00083)
